Cell Envelope Biosynthesis, Cellulose Metabolism in an organism or community that the file does not name
Subsystem of 1080 (emmaatlls/git_repository_emma), a genome-scale metabolic model of an organism or community that the file does not name. It holds 3 reactions and 2 genes.
The model file names no subsystems; reactions are grouped by the subsystem or pathway that their identifiers have in BiGG, VMH, KEGG or MetaCyc, so a group may be only a fragment of its pathway.

reaction | equation | compartment | EC | gene rule | PMID
CELLS: Cellulose synthase  UDP forming | H2O [cytosol] + 4 UDPglucose [cytosol] → Cellulose (n=4 repeating units) [periplasm] + 4 H+ [cytosol] + 4 UDP [cytosol] | several | - | NOCFIE_02836 | -
CELASEpp: Endo 1 4 D glucanase cellolose | Cellulose (n=4 repeating units) + H2O → 2 Cellobiose | periplasm | - | NOCFIE_02834 | -
BGLApp: Beta glucosidase  periplasmic | Cellobiose + H2O → 2 D-Glucose | periplasm | - | - | -

Genes: NOCFIE_02834, NOCFIE_02836